AGORA 1.03 Bifidobacterium bifidum NCIMB 41171: Glutamate metabolism
Organism: Bifidobacterium bifidum NCIMB 41171
5 reactions and 6 genes.

reaction | equation | compartment | EC | gene rule | PMID
glutamate racemase | D-Glutamate <=> L-glutamate(1-) | cytosol | 5.1.1.3 | 398513.5.peg.1128 | -
Glutamine Synthetase | ATP + L-glutamate(1-) + Ammonium => ADP + L-glutamine + proton + hydrogenphosphate | cytosol | 6.3.1.2 | 398513.5.peg.1191 or 398513.5.peg.125 | -
L-Glutamate:NADP+ oxidoreductase (transaminating) | 2 L-glutamate(1-) + Nicotinamide adenine dinucleotide phosphate <=> 2-Oxoglutarate + L-glutamine + proton + Nicotinamide adenine dinucleotide phosphate - reduced | cytosol | - | 398513.5.peg.286 and 398513.5.peg.287 | -
glutamate dehydrogenase (NADP) | L-glutamate(1-) + Water + Nicotinamide adenine dinucleotide phosphate <=> 2-Oxoglutarate + proton + Nicotinamide adenine dinucleotide phosphate - reduced + Ammonium | cytosol | 1.4.1.13, 1.4.1.3, 1.4.1.4 | 398513.5.peg.1765 | -
glutamate synthase (NADPH) | 2-Oxoglutarate + L-glutamine + proton + Nicotinamide adenine dinucleotide phosphate - reduced => 2 L-glutamate(1-) + Nicotinamide adenine dinucleotide phosphate | cytosol | 1.4.1.13 | 398513.5.peg.286 and 398513.5.peg.287 | -